One subsystem of glucose_rbcmqparasite_flat (matthiaskoenig/sbmlsim), a genome-scale metabolic model of an organism or community that the file does not name: 3 reactions.
The model file names no subsystems; reactions are grouped by the subsystem or pathway that their identifiers have in BiGG, VMH, KEGG or MetaCyc, so a group may be only a fragment of its pathway.

- ATP + GDP <-> ADP + GTP in the cytosol. Nucleoside-diphosphate kinase (ATP, GTP) (EC 2.7.4.6), no gene assigned. Rhea 27689; KEGG R00330.
- AMP + ATP <-> 2 ADP in the cytosol. ATP:AMP phosphotransferase (Adenylatkinase) (EC 2.7.4.3), no gene assigned. Rhea 12976; KEGG R00127.
- ATP + GDP <-> ADP + GTP in the mitochondrion. Nucleoside-diphosphate kinase (ATP, GTP) mito (EC 2.7.4.6), no gene assigned. Rhea 27689; KEGG R00330.

Subsystem: Purine metabolism